Pathway: RNA degradation - Bacillus sp. V3
KEGG pathway bacv03018
Organism: Bacillus sp. V3 (Prokaryotes > Bacteria > Bacilli > Bacillus)
Projected from a reference pathway through KEGG orthologs, so not all of it need apply to this organism.
Only part of this genome's gene assignments is listed here.
Class: Genetic Information Processing > Folding, sorting and degradation

[Genes]
pfkA (I7V34_11285): 6-phosphofructokinase 1 [K00850; EC 2.7.1.11]
pnp (I7V34_04110): polyribonucleotide nucleotidyltransferase [K00962; EC 2.7.7.8]
eno (I7V34_13330): enolase 1/2/3 [K01689; EC 4.2.1.11]
rho (I7V34_15495): transcription termination factor Rho [K03628]
recQ (I7V34_07620): DNA helicase RecQ [K03654; EC 5.6.2.4]
hfq (I7V34_04415): host factor-I protein [K03666]
dnaK (I7V34_10135): molecular chaperone DnaK [K04043]
groL (I7V34_18130): chaperonin GroEL [K04077; EC 5.6.1.7]
rnr (I7V34_13315): ribonuclease R [K12573; EC 3.1.13.1]
rny (I7V34_04245): ribonucrease Y [K18682; EC 3.1.-.-]
